One subsystem of Stanieria-Cyanosphaera (paromita98/RECONSTRUCTION-OF-GENOME-SCALE-METABOLIC-MODEL), a genome-scale metabolic model of Stanieria cyanosphaera: 21 reactions.

1. UDPglucuronate beta-D-glucuronosyltransferase(acceptor-unspecific), EC 2.4.1.17
   UDPglucuronate + Estrone <=> UDP + Estrone glucuronide  (cytosol)

2. UDPglucuronate beta-D-glucuronosyltransferase(acceptor-unspecific), EC 2.4.1.17
   2 H+ + 2 UDPglucuronate + Bilirubin => 2 UDP + Bilirubin-bisglucuronoside  (cytosol)

3. UDPglucuronate beta-D-glucuronosyltransferase(acceptor-unspecific), EC 2.4.1.17
   UDPglucuronate + Androsterone <=> UDP + Androsterone glucuronide  (cytosol)

4. 17beta-hydroxysteroid UDP-glucuronosyltransferase, EC 2.4.1.17
   UDPglucuronate + Testosterone <=> UDP + Testosterone glucuronide  (cytosol)

5. rxn02078, EC 2.4.1.17
   H+ + UDPglucuronate + Tretin M => UDP + Retinoyl glucuronide  (cytosol)

6. UDPglucuronate beta-D-glucuronosyltransferase(acceptor-unspecific), EC 2.4.1.17
   UDPglucuronate + Estradiol <=> UDP + Estradiol-17beta 3-glucuronide  (cytosol)

7. UDPglucuronate beta-D-glucuronosyltransferase(acceptor-unspecific), EC 2.4.1.17
   UDPglucuronate + Etiocholan-3alpha-ol-17-one <=> UDP + Etiocholan-3alpha-ol-17-one 3-glucuronide  (cytosol)

8. UDPglucuronate beta-D-glucuronosyltransferase(acceptor-unspecific), EC 2.4.1.17
   UDPglucuronate + 2-Methoxyestrone <=> UDP + 2-Methoxyestrone 3-glucuronide  (cytosol)

9. UDPglucuronate beta-D-glucuronosyltransferase(acceptor-unspecific), EC 2.4.1.17
   UDPglucuronate + 2-Methoxyestradiol-17beta <=> UDP + 2-Methoxy-estradiol-17beta 3-glucuronide  (cytosol)

10. UDPglucuronate beta-D-glucuronosyltransferase(acceptor-unspecific), EC 2.4.1.17
   UDPglucuronate + Estriol <=> UDP + 16-Glucuronide-estriol  (cytosol)

11. UDP-glucuronate beta-D-glucuronosyltransferase, EC 2.4.1.17
   UDPglucuronate + Trichloroethanol <=> UDP + Urochloralic acid  (cytosol)

12. 3'-Phosphoadenylylsulfate:phenol sulfotransferase, EC 2.8.2.1
   3-phosphoadenylylsulfate + Phenol => H+ + Adenosine 3-5-bisphosphate + Arylsulfate  (cytosol)

13. rxn11787, EC 2.4.1.17
   UDPglucuronate + SN-38 <=> UDP + SN-38G  (cytosol)

14. rxn11789, EC 2.4.1.17
   UDPglucuronate + Codeine <=> UDP + Codeine-6-glucuronide  (cytosol)

15. rxn11790, EC 2.4.1.17
   UDPglucuronate + Morphine <=> UDP + Morphine-3-glucuronide  (cytosol)

16. rxn11791, EC 2.4.1.17
   UDPglucuronate + Morphine <=> UDP + Morphine-6-glucuronide  (cytosol)

17. UDPglucuronate beta-D-glucuronosyltransferase (acceptor-unspecific), EC 2.4.1.17
   UDPglucuronate + ROH <=> UDP + Glucuronide  (cytosol)

18. UDP-glucuronate glucuronohydrolase, EC 2.4.1.17
   H2O + UDPglucuronate => UDP + Glucuronate  (cytosol)

19. UDP-glucuronate glucuronohydrolase, EC 2.4.1.17
   H2O + UDPglucuronate => UDP + beta-D-Glucuronic acid  (cytosol)

20. R09426, EC 2.4.1.17
   UDPglucuronate + 4-(Methylnitrosamino)-1-(3-pyridyl)-1-butanol <=> UDP + 4-(Methylnitrosamino)-1-(3-pyridyl)-1-butanol glucuronide  (cytosol)

21. R09427, EC 2.4.1.17
   H+ + UDPglucuronate + 4-(Methylnitrosamino)-1-(3-pyridyl)-1-butanol <=> UDP + NNAL-N-glucuronide  (cytosol)

Subsystem: thyroid hormone metabolism II (via conjugation and/or degradation)